One subsystem of Methylomonas_koyamae_model (xinlia/BuildGEM), a genome-scale metabolic model of Methylomonas koyamae: 16 reactions.
The model file names no subsystems; reactions are grouped by the subsystem or pathway that their identifiers have in BiGG, VMH, KEGG or MetaCyc, so a group may be only a fragment of its pathway.

1. Phosphoribosylaminoimidazolesuccinocarboxamide synthase, EC 6.3.2.6
   5-amino-1-(5-phospho-D-ribosyl)imidazole-4-carboxylate + L-Aspartate + ATP C10H12N5O13P3 -> (S)-2-[5-Amino-1-(5-phospho-D-ribosyl)imidazole-4-carboxamido]succinate + ADP C10H12N5O10P2 + H+ + Phosphate  (cytosol)

2. Adenylosuccinate lyase, EC 4.3.2.2
   (S)-2-[5-Amino-1-(5-phospho-D-ribosyl)imidazole-4-carboxamido]succinate -> 5-Amino-1-(5-Phospho-D-ribosyl)imidazole-4-carboxamide + Fumarate  (cytosol)

3. Phosphoribosylaminoimidazolecarboxamide formyltransferase, EC 2.1.2.3
   10-Formyltetrahydrofolate + 5-Amino-1-(5-Phospho-D-ribosyl)imidazole-4-carboxamide -> 5-Formamido-1-(5-phospho-D-ribosyl)imidazole-4-carboxamide + 5,6,7,8-Tetrahydrofolate  (cytosol)

4. Fumarate dependent DHORD, EC 1.3.98.1
   (S)-Dihydroorotate + Fumarate -> Orotate C5H3N2O4 + Succinate  (cytosol)

5. IMP cyclohydrolase, EC 2.1.2.3, 3.5.4.10
   IMP C10H11N4O8P + H2O -> 5-Formamido-1-(5-phospho-D-ribosyl)imidazole-4-carboxamide  (cytosol)

6. Adenylosuccinate synthase, EC 6.3.4.4
   L-Aspartate + GTP C10H12N5O14P3 + IMP C10H11N4O8P -> N6-(1,2-Dicarboxyethyl)-AMP + GDP C10H12N5O11P2 + 2 H+ + Phosphate  (cytosol)

7. Adenylsuccinate lyase, EC 4.3.2.2
   N6-(1,2-Dicarboxyethyl)-AMP -> AMP C10H12N5O7P + Fumarate  (cytosol)

8. IMP dehydrogenase, EC 1.1.1.205
   H2O + IMP C10H11N4O8P + Nicotinamide adenine dinucleotide -> Xanthosine 5'-phosphate + H+ + Nicotinamide adenine dinucleotide - reduced  (cytosol)

9. GMP synthase, EC 6.3.5.2
   ATP C10H12N5O13P3 + Ammonium + Xanthosine 5'-phosphate -> GMP C10H12N5O8P + AMP C10H12N5O7P + 2 H+ + Diphosphate  (cytosol)

10. Phosphoribosylaminoimidazole carboxylase (mutase rxn), EC 5.4.99.18
   5-amino-1-(5-phospho-D-ribosyl)imidazole-4-carboxylate -> 5-phosphoribosyl-5-carboxyaminoimidazole  (cytosol)

11. GAR transformylase-T, EC 2.1.2, 2.1.2.-
   Formate + ATP C10H12N5O13P3 + N1-(5-Phospho-D-ribosyl)glycinamide -> N2-Formyl-N1-(5-phospho-D-ribosyl)glycinamide + ADP C10H12N5O10P2 + H+ + Phosphate  (cytosol)

12. Aspartate carbamoyltransferase, EC 2.1.3.2
   L-Aspartate + Carbamoyl phosphate -> N-Carbamoyl-L-aspartate + H+ + Phosphate  (cytosol)

13. Dihydroorotase, EC 3.5.2.3
   (S)-Dihydroorotate + H2O -> N-Carbamoyl-L-aspartate + H+  (cytosol)

14. Orotate phosphoribosyltransferase, EC 2.4.2.10
   Orotidine 5'-phosphate + Diphosphate -> Orotate C5H3N2O4 + 5-Phospho-alpha-D-ribose 1-diphosphate  (cytosol)

15. Glutamine phosphoribosyldiphosphate amidotransferase, EC 2.4.2.14
   5-Phospho-alpha-D-ribose 1-diphosphate + L-Glutamine + H2O -> 5-Phospho-beta-D-ribosylamine + L-Glutamate + Diphosphate  (cytosol)

16. Orotidine-5'-phosphate decarboxylase, EC 4.1.1.23
   H+ + Orotidine 5'-phosphate -> CO2 + UMP C9H11N2O9P  (cytosol)

Subsystem: Purine and Pyrimidine Biosynthesis